One subsystem of AGORA2 Streptococcus agalactiae MRI Z1 211, a genome-scale metabolic model of Streptococcus agalactiae MRI Z1 211, version 2.01: 12 reactions and 13 genes.

reaction | equation | compartment | EC | gene rule | PMID
ATP:2-deoxy-5-hydroxymethylcytidine-5-diphosphate phosphotransferase | 2-Deoxy-5-hydroxymethylcytidine-5-diphosphate + ATP <=> 2-Deoxy-5-hydroxymethylcytidine-5-triphosphate + ADP | cytosol | - | WP_000438314.1 | -
dCMP deaminase irreversible | dCMP + H2O + H+ => dUMP + Ammonium | cytosol | - | SAG0159_RS113205 | -
5-Nucleotidase (dUMP) | dUMP + H2O => Deoxyuridine + phosphate | cytosol | 3.1.3.5, 3.1.3.89 | SAG0159_RS111525 | -
dCTP aminohydrolase (dUMP-forming) | dCTP + 2 H2O => dUMP + Ammonium + Diphosphate | cytosol | - | WP_000526762.1 or SAG0159_RS118110 | -
DUTP Diphosphatase | dUTP + H2O => dUMP + H+ + Diphosphate | cytosol | 3.6.1.-, 3.6.1.23, 3.6.1.9 | (WP_000049186.1 or SAG0159_RS113975) or (WP_000905327.1 or SAG0159_RS114110) | -
5-Nucleotidase (UMP) | H2O + UMP => phosphate + Uridine | cytosol | 3.1.3.5 | SAG0159_RS111525 | -
Pyrimidine-Nucleoside Phosphorylase (Uracil) | phosphate + Uridine <=> alpha-D-Ribose 1-phosphate + uracil | cytosol | 2.4.2.2, 2.4.2.3 | udp or SAG0159_RS119850 or SAG0159_RS118600 | -
5-Nucleotidase (dCMP) | dCMP + H2O => Deoxycytidine + phosphate | cytosol | 3.1.3.5, 3.1.3.89 | SAG0159_RS111525 | -
Deoxycytidine Deaminase | Deoxycytidine + H2O + H+ => Deoxyuridine + Ammonium | cytosol | 3.5.4.5 | (SAG0159_RS118110 or WP_000526762.1) or SAG0159_RS118960 | -
5-Nucleotidase (CMP) | CMP + H2O => Cytidine + phosphate | cytosol | 3.1.3.5, 3.1.3.91 | SAG0159_RS111525 | -
Cytidine Deaminase | Cytidine + H2O + H+ => Ammonium + Uridine | cytosol | 3.5.4.5 | (SAG0159_RS118110 or WP_000526762.1) or SAG0159_RS118960 | -
5-Nucleotidase (dTMP) | dTMP + H2O => phosphate + Thymidine | cytosol | 3.1.3.35, 3.1.3.5, 3.1.3.89 | SAG0159_RS111525 | -

Genes: WP_000438314.1, SAG0159_RS118110, WP_000526762.1, SAG0159_RS118960, SAG0159_RS113205, WP_000049186.1, SAG0159_RS113975, WP_000905327.1, SAG0159_RS114110, SAG0159_RS111525, udp, SAG0159_RS119850, SAG0159_RS118600

Subsystem: Pyrimidine catabolism